blankName (saracardoso/Metabolic_Models): Biotin metabolism
Organism: Homo sapiens
14 reactions and 4 genes.

reaction | equation | compartment | EC | gene rule | PMID
MAR07662 | biocytin + H2O => biotin + lysine | nucleus | 3.5.1.12 | BTD | -
MAR07663 | biocytin + H2O => biotin + lysine | extracellular | 3.5.1.12 | BTD | -
MAR07661 | biocytin + H2O => biotin + lysine | cytosol | 3.5.1.12 | BTD | -
MAR07668 | ATP + biotin + H+ => biotinyl-5-AMP + PPi | cytosol | 6.3.4.9, 6.3.4.10, 6.3.4.11, 6.3.4.15 | HLCS | -
MAR07670 | apoC-lys + biotinyl-5-AMP => AMP + apoC-lys_btn + H+ | cytosol | 6.3.4.9, 6.3.4.10, 6.3.4.11, 6.3.4.15 | HLCS | -
MAR07671 | apoC-lys_btn + H2O => MAM00185c + biocytin | cytosol | 3.4.-.- | - | -
MAR07669 | MAM00185c + lysine => apoC-lys + H+ + H2O | cytosol | - | - | -
MAR07672 | apoC-lys_btn + ATP + HCO3- => ADP + carboxybiotin-carboxyl-carrier + H+ + Pi | cytosol | 6.3.4.14 | ACACB or ACACA | -
MAR07673 | acetyl-CoA + carboxybiotin-carboxyl-carrier => apoC-lys_btn + malonyl-CoA | cytosol | 6.4.1.2 | ACACB or ACACA | -
MAR00073: Apocarboxylase Formation, Mitochondrial | lysine + MAM00185m => H+ + H2O + apoC-lys | mitochondria | - | - | -
MAR00092: Holocarboxylase Synthestase (Biotin Protein Ligase), Mitochondrial | apoC-lys + biotinyl-5-AMP => AMP + H+ + apoC-lys_btn | mitochondria | 3.5.1.12 | HLCS | -
MAR00074: Proteolysis of ApoC-Lys-Biotin, Mitochondrial | H2O + apoC-lys_btn => MAM00185m + biocytin | mitochondria | - | - | -
MAR00091: Biotinidase (Biotin), Mitochondrial | H2O + biocytin => lysine + biotin | mitochondria | 3.5.1.12 | BTD | 12459313, 15059618
MAR00086: Biotin-[Acetyl Coenzyme A-Carboxylase] Ligase, Mitochondrial | ATP + H+ + biotin => PPi + biotinyl-5-AMP | mitochondria | 6.3.4.15 | HLCS | 12459313, 7842009